# Biosynthesis of secondary metabolites - Collinsella stercoris
KEGG pathway cstc01110
Organism: Collinsella stercoris (Prokaryotes > Bacteria > Actinomycetota > Collinsella)
The steps and any description are KEGG's general ones. This genome's genes are matched to them by orthology.
Class: Pathway map

Threonine biosynthesis, aspartate => homoserine => threonine (module M00018, complete in this genome)
(1) L-Aspartate <=> 4-Phospho-L-aspartate. ATP + L-Aspartate <=> ADP + 4-Phospho-L-aspartate (R00480, EC 2.7.2.4). Catalysed by aspartate kinase: LK434_06850.
(2) 4-Phospho-L-aspartate <=> L-Aspartate 4-semialdehyde. L-Aspartate 4-semialdehyde + Orthophosphate + NADP+ <=> 4-Phospho-L-aspartate + NADPH + H+ (R02291, EC 1.2.1.11). Catalysed by aspartate-semialdehyde dehydrogenase: LK434_06845.
(3) L-Aspartate 4-semialdehyde <=> L-Homoserine. L-Homoserine + NAD+ <=> L-Aspartate 4-semialdehyde + NADH + H+ (R01773, EC 1.1.1.3). Catalysed by homoserine dehydrogenase: LK434_00705. Alternatively: L-Homoserine + NADP+ <=> L-Aspartate 4-semialdehyde + NADPH + H+ (R01775, EC 1.1.1.3). Catalysed by homoserine dehydrogenase: LK434_00705.
(4) L-Homoserine <=> O-Phospho-L-homoserine. ATP + L-Homoserine <=> ADP + O-Phospho-L-homoserine (R01771, EC 2.7.1.39). Catalysed by homoserine kinase: thrB (LK434_06870).
(5) O-Phospho-L-homoserine <=> L-Threonine. O-Phospho-L-homoserine + H2O <=> L-Threonine + Orthophosphate (R01466, EC 4.2.3.1). Catalysed by threonine synthase: thrC (LK434_06855).

dTDP-L-Rha biosynthesis, Glc-1P => dTDP-L-Rha (module M00793, complete in this genome)
(1) D-Glucose 1-phosphate <=> dTDP-glucose. dTTP + D-Glucose 1-phosphate <=> Diphosphate + dTDP-glucose (R02328, EC 2.7.7.24). Catalysed by glucose-1-phosphate thymidylyltransferase: rfbA (LK434_02585), rfbA (LK434_02745).
(2) dTDP-glucose <=> dTDP-4-oxo-6-deoxy-D-glucose. dTDP-glucose <=> dTDP-4-oxo-6-deoxy-D-glucose + H2O (R06513, EC 4.2.1.46). Catalysed by dTDP-glucose 4,6-dehydratase: rfbB (LK434_02590), rfbB (LK434_02770).
(3) dTDP-4-oxo-6-deoxy-D-glucose <=> dTDP-4-dehydro-beta-L-rhamnose (R06514, EC 5.1.3.13). Catalysed by dTDP-4-dehydrorhamnose 3,5-epimerase/reductase: LK434_02595, LK434_02775.
(4) dTDP-4-dehydro-beta-L-rhamnose <=> dTDP-L-rhamnose. dTDP-L-rhamnose + NADP+ <=> dTDP-4-dehydro-beta-L-rhamnose + NADPH + H+ (R02777, EC 1.1.1.133). Catalysed by dTDP-4-dehydrorhamnose 3,5-epimerase/reductase: LK434_02595, LK434_02775.

Cysteine biosynthesis, serine => cysteine (module M00021, complete in this genome)
(1) L-Serine <=> O-Acetyl-L-serine. L-Serine + Acetyl-CoA <=> O-Acetyl-L-serine + CoA (R00586, EC 2.3.1.30). Catalysed by serine O-acetyltransferase: cysE (LK434_09525).
(2) O-Acetyl-L-serine + Hydrogen sulfide <=> L-Cysteine. O-Acetyl-L-serine + Hydrogen sulfide <=> L-Cysteine + Acetate (R00897, EC 2.5.1.47). Catalysed by cysteine synthase: cysK (LK434_01245).

Histidine biosynthesis, PRPP => histidine (module M00026, partly present)
(1) 5-Phospho-alpha-D-ribose 1-diphosphate <=> 1-(5-Phospho-D-ribosyl)-ATP. Reaction R01071. No gene is listed for this step.
(2) 1-(5-Phospho-D-ribosyl)-ATP <=> Phosphoribosyl-AMP. 1-(5-Phospho-D-ribosyl)-ATP + H2O <=> Phosphoribosyl-AMP + Diphosphate (R04035, EC 3.6.1.31). Catalysed by phosphoribosyl-ATP pyrophosphohydrolase: hisE (LK434_05675).
(3) Phosphoribosyl-AMP <=> 5-(5-Phospho-D-ribosylaminoformimino)-1-(5-phosphoribosyl)-imidazole-4-carboxamide. Phosphoribosyl-AMP + H2O <=> 5-(5-Phospho-D-ribosylaminoformimino)-1-(5-phosphoribosyl)-imidazole-4-carboxamide (R04037, EC 3.5.4.19). Catalysed by phosphoribosyl-AMP cyclohydrolase: hisI (LK434_05670).
(4) 5-(5-Phospho-D-ribosylaminoformimino)-1-(5-phosphoribosyl)-imidazole-4-carboxamide <=> N-(5'-Phospho-D-1'-ribulosylformimino)-5-amino-1-(5''-phospho-D-ribosyl)-4-imidazolecarboxamide (R04640, EC 5.3.1.16). Catalysed by phosphoribosylformimino-5-aminoimidazole carboxamide ribotide isomerase: LK434_05660.
(5) N-(5'-Phospho-D-1'-ribulosylformimino)-5-amino-1-(5''-phospho-D-ribosyl)-4-imidazolecarboxamide <=> D-erythro-1-(Imidazol-4-yl)glycerol 3-phosphate. N-(5'-Phospho-D-1'-ribulosylformimino)-5-amino-1-(5''-phospho-D-ribosyl)-4-imidazolecarboxamide + L-Glutamine <=> D-erythro-1-(Imidazol-4-yl)glycerol 3-phosphate + 1-(5'-Phosphoribosyl)-5-amino-4-imidazolecarboxamide + L-Glutamate (R04558, EC 4.3.2.10). Catalysed by imidazole glycerol-phosphate synthase subunit HisF: hisF (LK434_05665); imidazole glycerol-phosphate synthase subunit HisH: LK434_05655.
(6) D-erythro-1-(Imidazol-4-yl)glycerol 3-phosphate <=> 3-(Imidazol-4-yl)-2-oxopropyl phosphate. D-erythro-1-(Imidazol-4-yl)glycerol 3-phosphate <=> 3-(Imidazol-4-yl)-2-oxopropyl phosphate + H2O (R03457, EC 4.2.1.19). Catalysed by imidazoleglycerol-phosphate dehydratase: hisB (LK434_05650).
(7) 3-(Imidazol-4-yl)-2-oxopropyl phosphate <=> L-Histidinol phosphate. L-Histidinol phosphate + 2-Oxoglutarate <=> 3-(Imidazol-4-yl)-2-oxopropyl phosphate + L-Glutamate (R03243, EC 2.6.1.9). Catalysed by histidinol-phosphate aminotransferase: hisC (LK434_05645).
(8) L-Histidinol phosphate <=> L-Histidinol. L-Histidinol phosphate + H2O <=> L-Histidinol + Orthophosphate (R03013, EC 3.1.3.15). Catalysed by histidinol-phosphatase (PHP family): LK434_07675.
(9) L-Histidinol <=> L-Histidinal. L-Histidinol + NAD+ <=> L-Histidinal + NADH + H+ (R03012, EC 1.1.1.23). Catalysed by histidinol dehydrogenase: hisD (LK434_05640).
(10) L-Histidinal <=> L-Histidine. L-Histidinal + H2O + NAD+ <=> L-Histidine + NADH + H+ (R01163, EC 1.1.1.23). Catalysed by histidinol dehydrogenase: hisD.

C5 isoprenoid biosynthesis, non-mevalonate pathway (module M00096, partly present)
(1) D-Glyceraldehyde 3-phosphate + Pyruvate <=> 1-Deoxy-D-xylulose 5-phosphate. Pyruvate + D-Glyceraldehyde 3-phosphate <=> 1-Deoxy-D-xylulose 5-phosphate + CO2 (R05636, EC 2.2.1.7). Catalysed by 1-deoxy-D-xylulose-5-phosphate synthase: LK434_06805.
(2) 1-Deoxy-D-xylulose 5-phosphate <=> 2-C-Methyl-D-erythritol 4-phosphate. 2-C-Methyl-D-erythritol 4-phosphate + NADP+ <=> 1-Deoxy-D-xylulose 5-phosphate + NADPH + H+ (R05688, EC 1.1.1.267). Catalysed by 1-deoxy-D-xylulose-5-phosphate reductoisomerase: dxr (LK434_03275).
(3) 2-C-Methyl-D-erythritol 4-phosphate <=> 4-(Cytidine 5'-diphospho)-2-C-methyl-D-erythritol. 2-C-Methyl-D-erythritol 4-phosphate + CTP <=> 4-(Cytidine 5'-diphospho)-2-C-methyl-D-erythritol + Diphosphate (R05633, EC 2.7.7.60). Catalysed by 2-C-methyl-D-erythritol 4-phosphate cytidylyltransferase: LK434_00470.
(4) 4-(Cytidine 5'-diphospho)-2-C-methyl-D-erythritol <=> 2-Phospho-4-(cytidine 5'-diphospho)-2-C-methyl-D-erythritol. 4-(Cytidine 5'-diphospho)-2-C-methyl-D-erythritol + ATP <=> 2-Phospho-4-(cytidine 5'-diphospho)-2-C-methyl-D-erythritol + ADP (R05634, EC 2.7.1.148). Catalysed by 4-diphosphocytidyl-2-C-methyl-D-erythritol kinase: ispE (LK434_00375).
(5) 2-Phospho-4-(cytidine 5'-diphospho)-2-C-methyl-D-erythritol <=> 2-C-Methyl-D-erythritol 2,4-cyclodiphosphate. 2-Phospho-4-(cytidine 5'-diphospho)-2-C-methyl-D-erythritol <=> 2-C-Methyl-D-erythritol 2,4-cyclodiphosphate + CMP (R05637, EC 4.6.1.12). Catalysed by 2-C-methyl-D-erythritol 2,4-cyclodiphosphate synthase: ispF (LK434_00475).
(6) 2-C-Methyl-D-erythritol 2,4-cyclodiphosphate <=> 1-Hydroxy-2-methyl-2-butenyl 4-diphosphate. 2-C-Methyl-D-erythritol 2,4-cyclodiphosphate + 2 Reduced ferredoxin <=> 1-Hydroxy-2-methyl-2-butenyl 4-diphosphate + H2O + 2 Oxidized ferredoxin (R08689, EC 1.17.7.1). Catalysed by (E)-4-hydroxy-3-methylbut-2-enyl-diphosphate synthase: ispG (LK434_03285). Alternatively: 1-Hydroxy-2-methyl-2-butenyl 4-diphosphate + H2O + Oxidized flavodoxin <=> 2-C-Methyl-D-erythritol 2,4-cyclodiphosphate + Reduced flavodoxin (R10859, EC 1.17.7.3). Catalysed by (E)-4-hydroxy-3-methylbut-2-enyl-diphosphate synthase: ispG.
(7) 1-Hydroxy-2-methyl-2-butenyl 4-diphosphate <=> Isopentenyl diphosphate. 1-Hydroxy-2-methyl-2-butenyl 4-diphosphate + 2 Reduced ferredoxin + 2 H+ <=> Isopentenyl diphosphate + 2 Oxidized ferredoxin + H2O (R05884, EC 1.17.7.4). Catalysed by 4-hydroxy-3-methylbut-2-en-1-yl diphosphate reductase: LK434_03355.
(8) Isopentenyl diphosphate <=> Dimethylallyl diphosphate. Reaction R01123. No gene is listed for this step.

Shikimate pathway, phosphoenolpyruvate + erythrose-4P => chorismate (module M00022, partly present)
(1) Phosphoenolpyruvate + D-Erythrose 4-phosphate <=> 2-Dehydro-3-deoxy-D-arabino-heptonate 7-phosphate. Phosphoenolpyruvate + D-Erythrose 4-phosphate + H2O <=> 2-Dehydro-3-deoxy-D-arabino-heptonate 7-phosphate + Orthophosphate (R01826, EC 2.5.1.54). Catalysed by 3-deoxy-7-phosphoheptulonate synthase: LK434_05590; 3-deoxy-7-phosphoheptulonate synthase: aroF (LK434_03695).
(2) 2-Dehydro-3-deoxy-D-arabino-heptonate 7-phosphate <=> 3-Dehydroquinate. 2-Dehydro-3-deoxy-D-arabino-heptonate 7-phosphate <=> 3-Dehydroquinate + Orthophosphate (R03083, EC 4.2.3.4). Catalysed by 3-dehydroquinate synthase: LK434_02435, aroB (LK434_03705).
(3) 3-Dehydroquinate <=> 3-Dehydroshikimate. 3-Dehydroquinate <=> 3-Dehydroshikimate + H2O (R03084, EC 4.2.1.10). Catalysed by 3-dehydroquinate dehydratase II: aroQ (LK434_03730).
(4) 3-Dehydroshikimate <=> Shikimate. Reaction R02413. No gene is listed for this step.
(5) Shikimate <=> Shikimate 3-phosphate. ATP + Shikimate <=> ADP + Shikimate 3-phosphate (R02412, EC 2.7.1.71). Catalysed by shikimate kinase: LK434_02430.
(6) Shikimate 3-phosphate <=> 5-O-(1-Carboxyvinyl)-3-phosphoshikimate. Phosphoenolpyruvate + Shikimate 3-phosphate <=> Orthophosphate + 5-O-(1-Carboxyvinyl)-3-phosphoshikimate (R03460, EC 2.5.1.19). Catalysed by 3-phosphoshikimate 1-carboxyvinyltransferase: aroA (LK434_03710).
(7) 5-O-(1-Carboxyvinyl)-3-phosphoshikimate <=> Chorismate. 5-O-(1-Carboxyvinyl)-3-phosphoshikimate <=> Chorismate + Orthophosphate (R01714, EC 4.2.3.5). Catalysed by chorismate synthase: aroC (LK434_03715).

Ornithine-ammonia cycle (module M00978, partly present)
(1) Ammonia <=> L-Glutamine. ATP + L-Glutamate + Ammonia <=> ADP + Orthophosphate + L-Glutamine (R00253, EC 6.3.1.2). Catalysed by glutamine synthetase: LK434_00220, LK434_07280.
(2) L-Glutamine <=> Carbamoyl phosphate. 2 ATP + L-Glutamine + HCO3- + H2O <=> 2 ADP + Orthophosphate + L-Glutamate + Carbamoyl phosphate (R00575, EC 6.3.5.5). Catalysed by carbamoyl-phosphate synthase large subunit: carB (LK434_08910); carbamoyl-phosphate synthase small subunit: carA (LK434_08905).
(3) Carbamoyl phosphate <=> L-Citrulline. Carbamoyl phosphate + L-Ornithine <=> Orthophosphate + L-Citrulline (R01398, EC 2.1.3.3). Catalysed by ornithine carbamoyltransferase: argF (LK434_01720).
(4) L-Citrulline <=> N-(L-Arginino)succinate. ATP + L-Citrulline + L-Aspartate <=> AMP + Diphosphate + N-(L-Arginino)succinate (R01954, EC 6.3.4.5). Catalysed by argininosuccinate synthase: LK434_04755.
(5) N-(L-Arginino)succinate <=> L-Arginine. N-(L-Arginino)succinate <=> Fumarate + L-Arginine (R01086, EC 4.3.2.1). Catalysed by argininosuccinate lyase: argH (LK434_04745).
(6) L-Arginine <=> CO2 + Ammonia. Reaction R13308. No gene is listed for this step.

C10-C20 isoprenoid biosynthesis, bacteria (module M00364, partly present)
(1) Dimethylallyl diphosphate + Isopentenyl diphosphate <=> Geranyl diphosphate. Dimethylallyl diphosphate + Isopentenyl diphosphate <=> Diphosphate + Geranyl diphosphate (R01658, EC 2.5.1.1). Catalysed by geranylgeranyl diphosphate synthase, type I: LK434_09225.
(2) Geranyl diphosphate + Isopentenyl diphosphate <=> trans,trans-Farnesyl diphosphate. Geranyl diphosphate + Isopentenyl diphosphate <=> Diphosphate + trans,trans-Farnesyl diphosphate (R02003, EC 2.5.1.10). Catalysed by geranylgeranyl diphosphate synthase, type I: LK434_09225.
(3) trans,trans-Farnesyl diphosphate + Isopentenyl diphosphate <=> Geranylgeranyl diphosphate. trans,trans-Farnesyl diphosphate + Isopentenyl diphosphate <=> Diphosphate + Geranylgeranyl diphosphate (R02061, EC 2.5.1.29). Catalysed by geranylgeranyl diphosphate synthase, type I: LK434_09225.

Trehalose biosynthesis, D-glucose-1P => trehalose (module M00565, partly present)
(1) D-Glucose 1-phosphate <=> ADP-glucose. ATP + D-Glucose 1-phosphate <=> Diphosphate + ADP-glucose (R00948, EC 2.7.7.27). Catalysed by glucose-1-phosphate adenylyltransferase: glgD (LK434_03055), LK434_03060.
(2) ADP-glucose <=> Amylose. ADP-glucose + Amylose <=> ADP + Amylose (R02421, EC 2.4.1.21). Catalysed by starch synthase: glgA (LK434_03050).
(3) Amylose <=> Starch (R02110, EC 2.4.1.18). Catalysed by 1,4-alpha-glucan branching enzyme: glgB (LK434_03070).
(4) Starch <=> Maltodextrin. Reaction R11261. No gene is listed for this step.
(5) Maltodextrin <=> 1-alpha-D-[(1->4)-alpha-D-Glucosyl](n-1)-alpha-D-glucopyranoside. Reaction R01824. No gene is listed for this step.
(6) 1-alpha-D-[(1->4)-alpha-D-Glucosyl](n-1)-alpha-D-glucopyranoside <=> alpha,alpha-Trehalose. Reaction R11256. No gene is listed for this step.

Further reactions
- 3-Methyl-2-oxobutanoic acid <=> L-Valine. L-Valine + 2-Oxoglutarate <=> 3-Methyl-2-oxobutanoic acid + L-Glutamate (R01214, EC 2.6.1.42). Catalysed by branched-chain amino acid aminotransferase: LK434_09535.
- (S)-3-Methyl-2-oxopentanoic acid <=> L-Isoleucine. L-Isoleucine + 2-Oxoglutarate <=> (S)-3-Methyl-2-oxopentanoic acid + L-Glutamate (R02199, EC 2.6.1.42). Catalysed by branched-chain amino acid aminotransferase: LK434_09535.
- L-Glutamate <=> L-Glutamyl-tRNA(Glu). tRNA(Glu) + L-Glutamate + ATP <=> L-Glutamyl-tRNA(Glu) + Diphosphate + AMP (R05578, EC 6.1.1.17). Catalysed by glutamyl-tRNA synthetase: gltX (LK434_02940).
- 2-Phosphoglycolate <=> Glycolate. 2-Phosphoglycolate + H2O <=> Glycolate + Orthophosphate (R01334, EC 3.1.3.18). Catalysed by phosphoglycolate phosphatase: LK434_04675, LK434_09555.
- Riboflavin <=> FMN. ATP + Riboflavin <=> ADP + FMN (R00549, EC 2.7.1.26). Catalysed by riboflavin kinase / FMN adenylyltransferase: ribF (LK434_02205).
- FMN <=> FAD. ATP + FMN <=> Diphosphate + FAD (R00161, EC 2.7.7.2). Catalysed by riboflavin kinase / FMN adenylyltransferase: ribF.
- D-Fructose 6-phosphate <=> D-Mannose 6-phosphate. D-Mannose 6-phosphate <=> D-Fructose 6-phosphate (R00772, EC 5.3.1.8). Catalysed by mannose-6-phosphate isomerase: LK434_00110.
- Anthraniloyl-CoA <=> 2-Methylquinolin-4-ol. Anthraniloyl-CoA + 2 Malonyl-CoA <=> 2-Methylquinolin-4-ol + 3 CO2 + 3 CoA (R12049, EC 2.3.1.-). Catalysed by acyl carrier protein: LK434_03150.
- L-Methionine <=> S-Adenosyl-L-methionine. Orthophosphate + Diphosphate + S-Adenosyl-L-methionine <=> ATP + L-Methionine + H2O (R00177, EC 2.5.1.6). Catalysed by S-adenosylmethionine synthetase: metK (LK434_03015).
- 2,3,4,5-Tetrahydrodipicolinate <=> LL-2,6-Diaminoheptanedioate. LL-2,6-Diaminoheptanedioate + 2-Oxoglutarate <=> 2,3,4,5-Tetrahydrodipicolinate + L-Glutamate + H2O (R07613, EC 2.6.1.83). Catalysed by LL-diaminopimelate aminotransferase: LK434_03995.
- Acetyl-CoA + Oxaloacetate <=> Citrate. Citrate + CoA <=> Acetyl-CoA + H2O + Oxaloacetate (R00351, EC 2.3.3.1). Catalysed by citrate synthase: LK434_04925.
- Citrate <=> cis-Aconitate. Citrate <=> cis-Aconitate + H2O (R01325, EC 4.2.1.3). Catalysed by aconitate hydratase: LK434_05340.
- cis-Aconitate <=> Isocitrate. Isocitrate <=> cis-Aconitate + H2O (R01900, EC 4.2.1.3). Catalysed by aconitate hydratase: LK434_05340.
- Chorismate <=> Prephenate (R01715, EC 5.4.99.5). Catalysed by chorismate mutase / prephenate dehydratase: LK434_03720.
- Prephenate <=> Phenylpyruvate. Prephenate <=> Phenylpyruvate + H2O + CO2 (R01373, EC 4.2.1.51). Catalysed by chorismate mutase / prephenate dehydratase: LK434_03720.
- Phenylpyruvate <=> L-Phenylalanine. L-Phenylalanine + 2-Oxoglutarate <=> Phenylpyruvate + L-Glutamate (R00694, EC 2.6.1.1, 2.6.1.9). Catalysed by histidinol-phosphate aminotransferase: hisC; aspartate aminotransferase: LK434_07375.
- L-Arogenate <=> L-Phenylalanine. L-Arogenate <=> L-Phenylalanine + H2O + CO2 (R00691, EC 4.2.1.51). Catalysed by chorismate mutase / prephenate dehydratase: LK434_03720.
- trans,trans-Farnesyl diphosphate <=> di-trans,poly-cis-Undecaprenyl diphosphate. trans,trans-Farnesyl diphosphate + 8 Isopentenyl diphosphate <=> di-trans,poly-cis-Undecaprenyl diphosphate + 8 Diphosphate (R06447, EC 2.5.1.31). Catalysed by undecaprenyl diphosphate synthase: LK434_03265.
- cis-beta-D-Glucosyl-2-hydroxycinnamate <=> cis-2-Hydroxycinnamate. cis-beta-D-Glucosyl-2-hydroxycinnamate + H2O <=> cis-2-Hydroxycinnamate + D-Glucose (R04998, EC 3.2.1.21). Catalysed by beta-glucosidase: LK434_08555; beta-glucosidase: LK434_07125.
- L-Aspartate <=> Oxaloacetate. L-Aspartate + 2-Oxoglutarate <=> Oxaloacetate + L-Glutamate (R00355, EC 2.6.1.1). Catalysed by aspartate aminotransferase: LK434_07375.
- Oxaloacetate <=> Phosphoenolpyruvate. ATP + Oxaloacetate <=> ADP + Phosphoenolpyruvate + CO2 (R00341, EC 4.1.1.49). Catalysed by phosphoenolpyruvate carboxykinase (ATP): pckA (LK434_04485).
- Pyruvate <=> Phosphoenolpyruvate. ATP + Pyruvate <=> ADP + Phosphoenolpyruvate (R00200, EC 2.7.1.40). Catalysed by pyruvate kinase: pyk (LK434_07575).
- Pyruvate <=> Acetyl-CoA. 2 Reduced ferredoxin + Acetyl-CoA + CO2 + 2 H+ <=> 2 Oxidized ferredoxin + Pyruvate + CoA (R01196, EC 1.2.7.1). Catalysed by pyruvate-ferredoxin/flavodoxin oxidoreductase: nifJ (LK434_07835).
- L-Tyrosine <=> 3-(4-Hydroxyphenyl)pyruvate. L-Tyrosine + 2-Oxoglutarate <=> 3-(4-Hydroxyphenyl)pyruvate + L-Glutamate (R00734, EC 2.6.1.1, 2.6.1.9). Catalysed by histidinol-phosphate aminotransferase: hisC; aspartate aminotransferase: LK434_07375.
- Dimethylallyl diphosphate <=> tRNA containing 6-isopentenyladenosine. Dimethylallyl diphosphate + tRNA adenine <=> Diphosphate + tRNA containing 6-isopentenyladenosine (R01122, EC 2.5.1.75). Catalysed by tRNA dimethylallyltransferase: miaA (LK434_03485).
- Dimethylallyl diphosphate <=> 1-Hydroxy-2-methyl-2-butenyl 4-diphosphate. Dimethylallyl diphosphate + 2 Oxidized ferredoxin + H2O <=> 1-Hydroxy-2-methyl-2-butenyl 4-diphosphate + 2 Reduced ferredoxin + 2 H+ (R08210, EC 1.17.7.4). Catalysed by 4-hydroxy-3-methylbut-2-en-1-yl diphosphate reductase: LK434_03355.
- L-Valine <=> 3-Methyl-2-oxobutanoic acid. L-Valine + Pyruvate <=> 3-Methyl-2-oxobutanoic acid + L-Alanine (R01215, EC 2.6.1.66). Catalysed by alanine-synthesizing transaminase: LK434_05550.
- L-Glutamate <=> 2-Oxoglutarate. 2 L-Glutamate + NADP+ <=> L-Glutamine + 2-Oxoglutarate + NADPH + H+ (R00114, EC 1.4.1.13). Catalysed by glutamate synthase (NADPH) large chain: gltB (LK434_00215); glutamate synthase (NADPH) small chain: LK434_00210, gltA (LK434_08385).
- L-Glutamate <=> L-Glutamyl 5-phosphate. ATP + L-Glutamate <=> ADP + L-Glutamyl 5-phosphate (R00239, EC 2.7.2.11). Catalysed by glutamate 5-kinase: proB (LK434_03915).
- L-Glutamate <=> N-Acetyl-L-glutamate. Acetyl-CoA + L-Glutamate <=> CoA + N-Acetyl-L-glutamate (R00259, EC 2.3.1.1). Catalysed by glutamate N-acetyltransferase / amino-acid N-acetyltransferase: argJ (LK434_00320).
- N-Acetyl-L-glutamate <=> N-Acetyl-L-glutamate 5-phosphate. ATP + N-Acetyl-L-glutamate <=> ADP + N-Acetyl-L-glutamate 5-phosphate (R02649, EC 2.7.2.8). Catalysed by acetylglutamate kinase: argB (LK434_00325).
- 3-Phospho-D-glycerate <=> 3-Phospho-D-glyceroyl phosphate. ATP + 3-Phospho-D-glycerate <=> ADP + 3-Phospho-D-glyceroyl phosphate (R01512, EC 2.7.2.3). Catalysed by phosphoglycerate kinase: LK434_00935.
- 3-Phospho-D-glycerate <=> 3-Phosphonooxypyruvate. 3-Phospho-D-glycerate + NAD+ <=> 3-Phosphonooxypyruvate + NADH + H+ (R01513, EC 1.1.1.95). Catalysed by D-3-phosphoglycerate dehydrogenase / 2-oxoglutarate reductase: LK434_04620.
- L-Serine <=> Pyruvate. L-Serine <=> Pyruvate + Ammonia (R00220, EC 4.3.1.17). Catalysed by L-serine dehydratase: sdaAA (LK434_02935).
- O-Phospho-L-serine <=> 3-Phosphonooxypyruvate. O-Phospho-L-serine + 2-Oxoglutarate <=> 3-Phosphonooxypyruvate + L-Glutamate (R04173, EC 2.6.1.52). Catalysed by phosphoserine aminotransferase: serC (LK434_04615).
- L-Cystathionine <=> L-Homocysteine. L-Cystathionine + H2O <=> L-Homocysteine + Ammonia + Pyruvate (R01286, EC 4.4.1.13). Catalysed by cysteine-S-conjugate beta-lyase: LK434_08995, LK434_09830.
- L-Homocysteine <=> L-Methionine. 5-Methyltetrahydrofolate + L-Homocysteine <=> Tetrahydrofolate + L-Methionine (R00946, EC 2.1.1.13). Catalysed by 5-methyltetrahydrofolate--homocysteine methyltransferase: LK434_00195.
- 2-Oxo-5-methylthiopentanoic acid <=> Homomethionine. 2-Oxo-5-methylthiopentanoic acid + L-Amino acid <=> Homomethionine + 2-Oxo acid (R08622, EC 2.6.1.-). Catalysed by branched-chain amino acid aminotransferase: LK434_09535.
- D-Glycerate <=> 2-Phospho-D-glycerate. D-Glycerate + ATP <=> 2-Phospho-D-glycerate + ADP (R08572, EC 2.7.1.165). Catalysed by glycerate 2-kinase: tadA (LK434_09895).
- 2-Phospho-D-glycerate <=> 3-Phospho-D-glycerate (R01518, EC 5.4.2.12). Catalysed by 2,3-bisphosphoglycerate-independent phosphoglycerate mutase: gpmI (LK434_00945).
- Ammonia <=> Carbamoyl phosphate. ATP + Ammonia + HCO3- <=> ADP + Carbamoyl phosphate + H2O (R00150, EC 2.7.2.2). Catalysed by carbamate kinase: arcC (LK434_07830).
- Ammonia <=> L-Glutamine. L-Glutamine + H2O <=> L-Glutamate + Ammonia (R00256, EC 6.3.5.5). Catalysed by carbamoyl-phosphate synthase large subunit: carB; carbamoyl-phosphate synthase small subunit: carA.
- L-Proline <=> (S)-1-Pyrroline-5-carboxylate. L-Proline + NAD+ <=> (S)-1-Pyrroline-5-carboxylate + NADH + H+ (R01248, EC 1.5.1.2). Catalysed by pyrroline-5-carboxylate reductase: proC (LK434_09410).
- L-Proline <=> (S)-1-Pyrroline-5-carboxylate. L-Proline + NADP+ <=> (S)-1-Pyrroline-5-carboxylate + NADPH + H+ (R01251, EC 1.5.1.2). Catalysed by pyrroline-5-carboxylate reductase: proC.
- ATP + Glycerol <=> ADP + sn-Glycerol 3-phosphate (R00847, EC 2.7.1.30). Catalysed by glycerol kinase: glpK (LK434_07140), glpK (LK434_09020).
- Phosphatidate <=> CDP-diacylglycerol. CTP + Phosphatidate <=> Diphosphate + CDP-diacylglycerol (R01799, EC 2.7.7.41). Catalysed by phosphatidate cytidylyltransferase: LK434_03270.
- Phosphatidate <=> 1-Acyl-sn-glycerol 3-phosphate. Phosphatidate + CoA <=> 1-Acyl-sn-glycerol 3-phosphate + Acyl-CoA (R02241, EC 2.3.1.51). Catalysed by 1-acyl-sn-glycerol-3-phosphate acyltransferase: LK434_03350.
- ADP <=> ATP. ATP + NDP <=> ADP + Nucleoside triphosphate (R00331, EC 2.7.4.6). Catalysed by nucleoside-diphosphate kinase: ndk (LK434_04740).
- L-Glutamate 5-semialdehyde <=> L-Glutamyl 5-phosphate. L-Glutamate 5-semialdehyde + Orthophosphate + NADP+ <=> L-Glutamyl 5-phosphate + NADPH + H+ (R03313, EC 1.2.1.41). Catalysed by glutamate-5-semialdehyde dehydrogenase: LK434_03875.
- N-Acetyl-L-glutamate 5-semialdehyde <=> N-Acetyl-L-glutamate 5-phosphate. N-Acetyl-L-glutamate 5-semialdehyde + Orthophosphate + NADP+ <=> N-Acetyl-L-glutamate 5-phosphate + NADPH + H+ (R03443, EC 1.2.1.38). Catalysed by N-acetyl-gamma-glutamyl-phosphate reductase: argC (LK434_00315).
- sn-Glycerol 3-phosphate <=> Glycerone phosphate. sn-Glycerol 3-phosphate + NAD+ <=> Glycerone phosphate + NADH + H+ (R00842, EC 1.1.1.94). Catalysed by glycerol-3-phosphate dehydrogenase (NAD(P)+): LK434_03375.
- sn-Glycerol 3-phosphate <=> Glycerone phosphate. sn-Glycerol 3-phosphate + NADP+ <=> Glycerone phosphate + NADPH + H+ (R00844, EC 1.1.1.94). Catalysed by glycerol-3-phosphate dehydrogenase (NAD(P)+): LK434_03375.
- sn-Glycerol 3-phosphate <=> Glycerone phosphate. sn-Glycerol 3-phosphate + FAD <=> Glycerone phosphate + FADH2 (R00848, EC 1.1.5.3). Catalysed by glycerol-3-phosphate dehydrogenase: LK434_02100.
- sn-Glycerol 3-phosphate <=> 1-Acyl-sn-glycerol 3-phosphate. Acyl phosphate + sn-Glycerol 3-phosphate <=> 1-Acyl-sn-glycerol 3-phosphate + Orthophosphate (R12241, EC 2.3.1.275). Catalysed by acyl phosphate:glycerol-3-phosphate acyltransferase: plsY (LK434_03370).
- D-Ribulose 5-phosphate <=> D-Xylulose 5-phosphate (R01529, EC 5.1.3.1). Catalysed by ribulose-phosphate 3-epimerase: rpe (LK434_03380).
- D-Fructose 6-phosphate <=> D-Fructose 1,6-bisphosphate. ATP + D-Fructose 6-phosphate <=> ADP + D-Fructose 1,6-bisphosphate (R00756, EC 2.7.1.11). Catalysed by ATP-dependent phosphofructokinase / diphosphate-dependent phosphofructokinase: LK434_04340, LK434_09310.
- D-Fructose 1,6-bisphosphate <=> Glycerone phosphate + D-Glyceraldehyde 3-phosphate (R01068, EC 4.1.2.13). Catalysed by fructose-bisphosphate aldolase, class II: LK434_00295, LK434_00300, fba (LK434_00760), LK434_09305.
- D-Glyceraldehyde 3-phosphate <=> Glycerone phosphate (R01015, EC 5.3.1.1). Catalysed by triosephosphate isomerase (TIM): tpiA (LK434_00940), LK434_09315.
- D-Glyceraldehyde 3-phosphate <=> 3-Phospho-D-glyceroyl phosphate. D-Glyceraldehyde 3-phosphate + Orthophosphate + NAD+ <=> 3-Phospho-D-glyceroyl phosphate + NADH + H+ (R01061, EC 1.2.1.12). Catalysed by glyceraldehyde 3-phosphate dehydrogenase (phosphorylating): gap (LK434_00930).
- D-Glyceraldehyde 3-phosphate + D-Fructose 6-phosphate <=> D-Erythrose 4-phosphate + D-Xylulose 5-phosphate. D-Fructose 6-phosphate + D-Glyceraldehyde 3-phosphate <=> D-Erythrose 4-phosphate + D-Xylulose 5-phosphate (R01067, EC 2.2.1.1). Catalysed by transketolase: LK434_07145, LK434_07150, LK434_07305, LK434_07310.
- D-Glyceraldehyde 3-phosphate + Sedoheptulose 7-phosphate <=> D-Xylulose 5-phosphate + D-Ribose 5-phosphate. Sedoheptulose 7-phosphate + D-Glyceraldehyde 3-phosphate <=> D-Ribose 5-phosphate + D-Xylulose 5-phosphate (R01641, EC 2.2.1.1). Catalysed by transketolase: LK434_07145, LK434_07150, LK434_07305, LK434_07310.
- D-Ribose 5-phosphate <=> 5-Phospho-alpha-D-ribose 1-diphosphate. ATP + D-Ribose 5-phosphate <=> AMP + 5-Phospho-alpha-D-ribose 1-diphosphate (R01049, EC 2.7.6.1). Catalysed by ribose-phosphate pyrophosphokinase: LK434_08375.
- D-Ribose 5-phosphate <=> D-Ribulose 5-phosphate (R01056, EC 5.3.1.6). Catalysed by ribose 5-phosphate isomerase B: rpiB (LK434_09025).
- D-Glyceraldehyde 3-phosphate + Sedoheptulose 7-phosphate <=> D-Erythrose 4-phosphate + D-Fructose 6-phosphate. Sedoheptulose 7-phosphate + D-Glyceraldehyde 3-phosphate <=> D-Erythrose 4-phosphate + D-Fructose 6-phosphate (R08575, EC 2.2.1.2). Catalysed by transaldolase: LK434_07315.
- D-Fructose 6-phosphate <=> D-Fructose 1,6-bisphosphate. D-Fructose 1,6-bisphosphate + H2O <=> D-Fructose 6-phosphate + Orthophosphate (R00762, EC 3.1.3.11). Catalysed by fructose-1,6-bisphosphatase III: LK434_00165.
- D-Fructose 6-phosphate <=> D-Fructose 1,6-bisphosphate. Diphosphate + D-Fructose 6-phosphate <=> Orthophosphate + D-Fructose 1,6-bisphosphate (R00764, EC 2.7.1.90). Catalysed by ATP-dependent phosphofructokinase / diphosphate-dependent phosphofructokinase: LK434_04340, LK434_09310.
- L-Arginine <=> L-Citrulline. L-Arginine + H2O <=> L-Citrulline + Ammonia (R00552, EC 3.5.3.6). Catalysed by arginine deiminase: arcA (LK434_01715).
- Prephenate <=> 3-(4-Hydroxyphenyl)pyruvate. Prephenate + NAD+ <=> 3-(4-Hydroxyphenyl)pyruvate + CO2 + NADH + H+ (R01728, EC 1.3.1.12). Catalysed by prephenate dehydrogenase: LK434_03700.
- Isocitrate <=> 2-Oxoglutarate. Isocitrate + NAD+ <=> 2-Oxoglutarate + CO2 + NADH + H+ (R00709, EC 1.1.1.41). Catalysed by isocitrate dehydrogenase (NAD+): LK434_06405.
- D-Glucose 1-phosphate <=> alpha-D-Glucose 6-phosphate (R00959, EC 5.4.2.2). Catalysed by phosphoglucomutase: LK434_08185.
- alpha-D-Glucose 6-phosphate <=> beta-D-Glucose 6-phosphate (R02739, EC 5.3.1.9). Catalysed by glucose-6-phosphate isomerase: pgi (LK434_04430).
- alpha-D-Glucose 6-phosphate <=> beta-D-Fructose 6-phosphate (R02740, EC 5.3.1.9). Catalysed by glucose-6-phosphate isomerase: pgi.
- alpha-D-Glucose 6-phosphate <=> D-Fructose 6-phosphate (R13199, EC 5.3.1.9). Catalysed by glucose-6-phosphate isomerase: pgi.
- D-Glucose 1-phosphate <=> D-Glucose 6-phosphate (R08639, EC 5.4.2.2). Catalysed by phosphoglucomutase: LK434_08185.
- D-Glucose 6-phosphate <=> D-Glucose. ATP + D-Glucose <=> ADP + D-Glucose 6-phosphate (R00299, EC 2.7.1.2). Catalysed by glucokinase: LK434_00890, LK434_07685.
- D-Glucose 6-phosphate <=> D-Fructose 6-phosphate (R00771, EC 5.3.1.9). Catalysed by glucose-6-phosphate isomerase: pgi.
- Starch <=> D-Glucose 1-phosphate. Starch + Orthophosphate <=> Amylose + D-Glucose 1-phosphate (R02111, EC 2.4.1.1). Catalysed by glycogen phosphorylase: LK434_03065.
- L-Homoserine <=> O-Succinyl-L-homoserine. Succinyl-CoA + L-Homoserine <=> CoA + O-Succinyl-L-homoserine (R01777, EC 2.3.1.46). Catalysed by homoserine O-succinyltransferase/O-acetyltransferase: metA (LK434_07705).
- L-Threonine <=> Glycine. L-Threonine <=> Glycine + Acetaldehyde (R00751, EC 4.1.2.48). Catalysed by threonine aldolase: LK434_00050.
- Aminofructose 6-phosphate <=> Iminoerythrose 4-phosphate. Aminofructose 6-phosphate + D-Ribose 5-phosphate <=> Iminoerythrose 4-phosphate + Sedoheptulose 7-phosphate (R06590, EC 2.2.1.1). Catalysed by transketolase: LK434_07145, LK434_07150, LK434_07305, LK434_07310.
- AMP <=> ADP. ATP + AMP <=> 2 ADP (R00127, EC 2.7.4.3). Catalysed by adenylate kinase: LK434_05015.
- IMP <=> 1-(5'-Phosphoribosyl)-5-formamido-4-imidazolecarboxamide. IMP + H2O <=> 1-(5'-Phosphoribosyl)-5-formamido-4-imidazolecarboxamide (R01127, EC 3.5.4.10). Catalysed by phosphoribosylaminoimidazolecarboxamide formyltransferase / IMP cyclohydrolase: purH (LK434_10450).
- IMP <=> Xanthosine 5'-phosphate. IMP + NAD+ + H2O <=> Xanthosine 5'-phosphate + NADH + H+ (R01130, EC 1.1.1.205). Catalysed by IMP dehydrogenase: LK434_02155.
- Xanthosine 5'-phosphate <=> Xanthine. Xanthosine 5'-phosphate + Diphosphate <=> Xanthine + 5-Phospho-alpha-D-ribose 1-diphosphate (R02142, EC 2.4.2.22, 2.4.2.8). Catalysed by hypoxanthine phosphoribosyltransferase: hpt (LK434_07385); xanthine phosphoribosyltransferase: LK434_01900.
- Xanthosine <=> Xanthine. Xanthosine + Orthophosphate <=> Xanthine + alpha-D-Ribose 1-phosphate (R02297, EC 2.4.2.1). Catalysed by purine-nucleoside phosphorylase: LK434_06395; purine-nucleoside phosphorylase: deoD (LK434_06970).
- L-Asparagine <=> L-Aspartate. L-Asparagine + H2O <=> L-Aspartate + Ammonia (R00485, EC 3.5.1.1). Catalysed by L-asparaginase: LK434_06160.
- L-Asparagine <=> L-Aspartate. ATP + L-Aspartate + L-Glutamine + H2O <=> AMP + Diphosphate + L-Asparagine + L-Glutamate (R00578, EC 6.3.5.4). Catalysed by asparagine synthase (glutamine-hydrolysing): asnB (LK434_09750).
- (S)-Lactate <=> Pyruvate. (S)-Lactate + NAD+ <=> Pyruvate + NADH + H+ (R00703, EC 1.1.1.27). Catalysed by L-lactate dehydrogenase: LK434_03990, LK434_07710.
- Ethanol <=> Acetaldehyde. Ethanol + NAD+ <=> Acetaldehyde + NADH + H+ (R00754, EC 1.1.1.1). Catalysed by alcohol dehydrogenase: LK434_05730; acetaldehyde dehydrogenase / alcohol dehydrogenase: adhE (LK434_03085).
- 5-Phosphoribosylamine <=> 5-Phospho-alpha-D-ribose 1-diphosphate. 5-Phosphoribosylamine + Diphosphate + L-Glutamate <=> L-Glutamine + 5-Phospho-alpha-D-ribose 1-diphosphate + H2O (R01072, EC 2.4.2.14). Catalysed by amidophosphoribosyltransferase: LK434_08165.
- L-Leucine <=> 4-Methyl-2-oxopentanoate. L-Leucine + 2-Oxoglutarate <=> 4-Methyl-2-oxopentanoate + L-Glutamate (R01090, EC 2.6.1.42). Catalysed by branched-chain amino acid aminotransferase: LK434_09535.
- alpha-D-Glucose <=> beta-D-Glucose (R01602, EC 5.1.3.3). Catalysed by aldose 1-epimerase: LK434_00630, LK434_06650.
- beta-D-Glucose <=> beta-D-Glucose 6-phosphate. ATP + beta-D-Glucose <=> ADP + beta-D-Glucose 6-phosphate (R01600, EC 2.7.1.2). Catalysed by glucokinase: LK434_00890, LK434_07685.
- Apo-[acyl-carrier protein] <=> Acyl-carrier protein. CoA + Apo-[acyl-carrier protein] <=> Adenosine 3',5'-bisphosphate + Acyl-carrier protein (R01625, EC 2.7.8.7). Catalysed by holo-[acyl-carrier protein] synthase: acpS (LK434_09135).
- alpha-D-Glucose <=> alpha-D-Glucose 6-phosphate. ATP + alpha-D-Glucose <=> ADP + alpha-D-Glucose 6-phosphate (R01786, EC 2.7.1.2). Catalysed by glucokinase: LK434_00890, LK434_07685.
- N-Acetylornithine <=> N-Acetyl-L-glutamate 5-semialdehyde. N-Acetylornithine + 2-Oxoglutarate <=> N-Acetyl-L-glutamate 5-semialdehyde + L-Glutamate (R02283, EC 2.6.1.11). Catalysed by acetylornithine/N-succinyldiaminopimelate aminotransferase: LK434_00330.
- Prunasin <=> Mandelonitrile. Prunasin + H2O <=> Mandelonitrile + D-Glucose (R02558, EC 3.2.1.21). Catalysed by beta-glucosidase: LK434_08555; beta-glucosidase: LK434_07125.
- Prunasin <=> Amygdalin. Prunasin + D-Glucose <=> Amygdalin + H2O (R02985, EC 3.2.1.21). Catalysed by beta-glucosidase: LK434_08555; beta-glucosidase: LK434_07125.
- 5-Phosphoribosylamine <=> 5'-Phosphoribosylglycinamide. ATP + 5-Phosphoribosylamine + Glycine <=> ADP + Orthophosphate + 5'-Phosphoribosylglycinamide (R04144, EC 6.3.4.13). Catalysed by phosphoribosylamine---glycine ligase: purD (LK434_08210).
- 5'-Phosphoribosylglycinamide <=> 5'-Phosphoribosyl-N-formylglycinamide. 10-Formyltetrahydrofolate + 5'-Phosphoribosylglycinamide <=> Tetrahydrofolate + 5'-Phosphoribosyl-N-formylglycinamide (R04325, EC 2.1.2.2). Catalysed by phosphoribosylglycinamide formyltransferase 1: purN (LK434_08155).
- 5'-Phosphoribosyl-N-formylglycinamide <=> 2-(Formamido)-N1-(5'-phosphoribosyl)acetamidine. ATP + 5'-Phosphoribosyl-N-formylglycinamide + L-Glutamine + H2O <=> ADP + Orthophosphate + 2-(Formamido)-N1-(5'-phosphoribosyl)acetamidine + L-Glutamate (R04463, EC 6.3.5.3). Catalysed by phosphoribosylformylglycinamidine synthase: LK434_05265.
- 2-(Formamido)-N1-(5'-phosphoribosyl)acetamidine <=> Aminoimidazole ribotide. ATP + 2-(Formamido)-N1-(5'-phosphoribosyl)acetamidine <=> ADP + Orthophosphate + Aminoimidazole ribotide (R04208, EC 6.3.3.1). Catalysed by phosphoribosylformylglycinamidine cyclo-ligase: purM (LK434_08160).
- 5-Carboxyamino-1-(5-phospho-D-ribosyl)imidazole <=> 1-(5-Phospho-D-ribosyl)-5-amino-4-imidazolecarboxylate (R07405, EC 5.4.99.18). Catalysed by 5-(carboxyamino)imidazole ribonucleotide mutase: purE (LK434_08410), purE (LK434_08430).
- 1-(5-Phospho-D-ribosyl)-5-amino-4-imidazolecarboxylate <=> 1-(5'-Phosphoribosyl)-5-amino-4-(N-succinocarboxamide)-imidazole. ATP + 1-(5-Phospho-D-ribosyl)-5-amino-4-imidazolecarboxylate + L-Aspartate <=> ADP + Orthophosphate + 1-(5'-Phosphoribosyl)-5-amino-4-(N-succinocarboxamide)-imidazole (R04591, EC 6.3.2.6). Catalysed by phosphoribosylaminoimidazole-succinocarboxamide synthase: LK434_08885.
- 1-(5'-Phosphoribosyl)-5-amino-4-(N-succinocarboxamide)-imidazole <=> 1-(5'-Phosphoribosyl)-5-amino-4-imidazolecarboxamide. 1-(5'-Phosphoribosyl)-5-amino-4-(N-succinocarboxamide)-imidazole <=> Fumarate + 1-(5'-Phosphoribosyl)-5-amino-4-imidazolecarboxamide (R04559, EC 4.3.2.2). Catalysed by adenylosuccinate lyase: purB (LK434_08935).
- 1-(5'-Phosphoribosyl)-5-amino-4-imidazolecarboxamide <=> 1-(5'-Phosphoribosyl)-5-formamido-4-imidazolecarboxamide. 10-Formyltetrahydrofolate + 1-(5'-Phosphoribosyl)-5-amino-4-imidazolecarboxamide <=> Tetrahydrofolate + 1-(5'-Phosphoribosyl)-5-formamido-4-imidazolecarboxamide (R04560, EC 2.1.2.3). Catalysed by phosphoribosylaminoimidazolecarboxamide formyltransferase / IMP cyclohydrolase: purH.
- Links Sinigrin and Sinigrin-6-phosphate. Sinigrin + Protein N(pi)-phospho-L-histidine <=> Sinigrin-6-phosphate + Protein histidine (R13791, EC 2.7.1.-). Catalysed by beta-glucoside PTS system EIICBA component: LK434_00005, LK434_00790, LK434_02075, LK434_02115, LK434_07085, LK434_07110, LK434_09015, LK434_10050, LK434_10495.
- UDP-glucose <=> D-Glucose 1-phosphate. UTP + D-Glucose 1-phosphate <=> Diphosphate + UDP-glucose (R00289, EC 2.7.7.9). Catalysed by UTP--glucose-1-phosphate uridylyltransferase: LK434_05330.
- D-Fructose <=> D-Fructose 6-phosphate. ATP + D-Fructose <=> ADP + D-Fructose 6-phosphate (R00760, EC 2.7.1.4). Catalysed by fructokinase: LK434_00100, LK434_00270.
- Sinigrin-6-phosphate + H2O <=> Allyl isothiocyanate + Sulfate + D-Glucose 6-phosphate (R13792, EC 3.2.1.86). Catalysed by 6-phospho-beta-glucosidase: LK434_00010, ascB (LK434_00795), LK434_02120, LK434_03890, LK434_04565, LK434_04700, LK434_06895, LK434_07115, LK434_09010, ascB (LK434_10470), LK434_10475, LK434_10500.

Other genes on the map
- plsX (LK434_03145): phosphate acyltransferase PlsX [K03621; EC 2.3.1.274]

Modules complete in this genome
- Cysteine biosynthesis, serine => cysteine (M00021)
- Threonine biosynthesis, aspartate => homoserine => threonine (M00018)
- dTDP-L-Rha biosynthesis, Glc-1P => dTDP-L-Rha (M00793)

Related pathways
- Glycolysis / Gluconeogenesis; Citrate cycle (TCA cycle); Pentose phosphate pathway; Arginine biosynthesis; Purine metabolism; Alanine, aspartate and glutamate metabolism; Glycine, serine and threonine metabolism; Monobactam biosynthesis; Cysteine and methionine metabolism; Valine, leucine and isoleucine degradation; Valine, leucine and isoleucine biosynthesis; Lysine biosynthesis; Carbapenem biosynthesis; Histidine metabolism; Phenylalanine, tyrosine and tryptophan biosynthesis; Novobiocin biosynthesis; Cyanoamino acid metabolism; Starch and sucrose metabolism; Streptomycin biosynthesis; Polyketide sugar unit biosynthesis; Acarbose and validamycin biosynthesis; Glycerophospholipid metabolism; Glyoxylate and dicarboxylate metabolism; Butanoate metabolism; Riboflavin metabolism; Pantothenate and CoA biosynthesis; Terpenoid backbone biosynthesis; Biosynthesis of various plant secondary metabolites
